Organism: Saccharomyces cerevisiae
Category: Metabolite Pathway / Metabolic

Description:
The biosynthesis of cardiolipin (CL) begins in the endoplasmic reticulum. Glycerone phosphate interacts with an NADPH resulting in the release of NADP and glycerol 3-phosphate. Glycerol 3-phosphate reacts with glycerol-3-phosphate O-acyltransferase resulting in the release of 1-acyl-sn-glycerol 3-phosphate (lysophosphatidic acid or LysoPA). The resulting compound reacts with an acyl-CoA via lysophosphatidate acyltransferase, resulting in the release of a phosphatidic acid (PA or 1,2-diacyl-sn-glycerol 3-phosphate). Phosphatidic acid is transported to the mitochondrial outer membrane. Once in, it gets transported into the mitochondrial inner membrane. The phosphatidic acid reacts with cytidine triphosphate through a phosphatidate cytidyltransferase resulting in the release of a CDP-diacylglycerol (CDP-DG). The resulting compound reacts with a glycerol 3-phosphate through a CDP-diacylglycerol-glycerol-3-phosphate 3-phosphatidyltransferase resulting in the release of cytidine monophosphate and phosphatidylglycerophosphate (PGP). PGP reacts with phosphatidylglycerophosphatase GEP4 resulting in the release of phosphatidylglycerol (PG). PG reacts with a CDP-DG through a cardiolipin synthase resulting in the release of CL and cytidine monophosphate. Cardiolipin remodelling begins with the removal of an acyl chain to form 1-monolysocardiolipin (1-MLCL) via the lipase Cld1p. This is followed by the enzyme Taz1p transferring an acyl chain from a phospholipid (e.g. phosphatidylcholine) to reform cardiolipin.

Steps:
1. Hydrogen Ion + Glycerone phosphate + NADPH => NADP + Glycerol 3-phosphate
2. (2E)-Hexadecenoyl-CoA + Glycerol 3-phosphate => Coenzyme A + 1-palmitoylglycerol 3-phosphate; catalysed by Glycerol-3-phosphate O-acyltransferase (GPT2, SCT1)
3. Palmityl-CoA + 1-palmitoylglycerol 3-phosphate => Coenzyme A + PA(14:1(9Z)/16:0); catalysed by oleoyl-CoA: lysophosphatidate acyltransferase (LOA1, ALE1, TGL4, SLC1, TGL5)
4. Transport: PA(14:1(9Z)/16:0) [Mitochondrial Outer Membrane] => PA(14:1(9Z)/16:0) [Inner Membrane]; transporter: Ups1/Mdm35p heterodimer (UPS1, MDM35)
5. Transport: PA(14:1(9Z)/16:0) [Endoplasmic Reticulum] => PA(14:1(9Z)/16:0) [Mitochondrial Outer Membrane]; transporter: ERMES COMPLEX (MMM1, MDM12, MDM10, MDM34)
6. Cytidine triphosphate + Hydrogen Ion + PA(14:1(9Z)/16:0) => Pyrophosphate + CDP-DG(14:1(9Z)/16:0); catalysed by Phosphatidate cytidylyltransferase (CDS1, TAM41); EC 2.7.7.41
7. CDP-DG(14:1(9Z)/16:0) + Glycerol 3-phosphate => Cytidine monophosphate + PGP(14:1(9Z)/16:0) + Hydrogen Ion; catalysed by CDP-diacylglycerol--glycerol-3-phosphate 3-phosphatidyltransferase (PGS1); EC 2.7.8.5
8. Water + PGP(14:1(9Z)/16:0) => PG(14:1(9Z)/16:0) + Phosphate; catalysed by Phosphatidylglycerophosphatase GEP4, mitochondrial (GEP4); EC 3.1.3.27
9. CDP-DG(16:0/18:1(9Z)) + PG(14:1(9Z)/16:0) => Cytidine monophosphate + Hydrogen Ion + CL(14:1(9Z)/16:0/16:0/18:1(9Z)); catalysed by Cardiolipin synthase (CMP-forming) (CRD1); EC 2.7.8.41
10. CL(14:1(9Z)/16:0/16:0/18:1(9Z)) => CL(14:1(9Z)/16:0/16:0/18:1(9Z)) (the change is not specified)
11. CL(14:1(9Z)/16:0/16:0/18:1(9Z)) => 1-MLCL(0:0/14:1(9Z)/16:0/16:0); catalysed by lipase Cldp1 (CENPK1137D_3078)
12. 1-MLCL(0:0/14:1(9Z)/16:0/16:0) => 2-MLCL(14:1(9Z)/16:0/16:0/0:0)
13. 2-MLCL(14:1(9Z)/16:0/16:0/0:0) => 2-MLCL(14:1(9Z)/16:0/16:0/0:0) (the change is not specified)
14. 2-MLCL(14:1(9Z)/16:0/16:0/0:0) => CL(14:1(9Z)/16:0/16:0/18:1(9Z)); catalysed by transacylase Taz1p (CENPK1137D_1833)

Proteins:
Glycerol-3-phosphate O-acyltransferase 2 (GPT2, P36148); Glycerol-3-phosphate O-acyltransferase 1 (SCT1, P32784); acyl-CoA:lyso-phospholipid acyltransferase (ALE1, Q08548); Probable 1-acyl-sn-glycerol-3-phosphate acyltransferase (SLC1, P33333); Lipase 4 (TGL4, P36165); Lysophosphatidic acid:oleoyl-CoA acyltransferase 1 (LOA1, Q06508); Lipase 5 (TGL5, Q12043); CDP-diacylglycerol--glycerol-3-phosphate 3-phosphatidyltransferase (PGS1, P25578); Phosphatidate cytidylyltransferase, mitochondrial (TAM41, P53230); Phosphatidylglycerophosphatase GEP4, mitochondrial (GEP4, P38812); Protein UPS1, mitochondrial (UPS1, Q05776); Mitochondrial distribution and morphology protein 34 (MDM34, P53083); Phosphatidate cytidylyltransferase (CDS1, P38221); Mitochondrial distribution and morphology protein 35 (MDM35, O60200); Maintenance of mitochondrial morphology protein 1 (MMM1, P41800); Mitochondrial distribution and morphology protein 10 (MDM10, P18409); Mitochondrial distribution and morphology protein 12 (MDM12, Q92328); Cardiolipin synthase (CMP-forming) (CRD1, Q07560); lipase Cldp1 (CENPK1137D_3078, N1P9W4); transacylase Taz1p (CENPK1137D_1833, N1NWI7)

Metabolites:
(2E)-Hexadecenoyl-CoA; 1-MLCL(0:0/14:1(9Z)/16:0/16:0); 1-palmitoylglycerol 3-phosphate; 2-MLCL(14:1(9Z)/16:0/16:0/0:0); CDP-DG(14:1(9Z)/16:0); CDP-DG(16:0/18:1(9Z)); CL(14:1(9Z)/16:0/16:0/18:1(9Z)); Coenzyme A; Cytidine monophosphate; Cytidine triphosphate; Glycerol 3-phosphate; Glycerone phosphate; Hydrogen Ion; NADP; NADPH; PA(14:1(9Z)/16:0); PG(14:1(9Z)/16:0); PGP(14:1(9Z)/16:0); Palmityl-CoA; Phosphate; Pyrophosphate; Water

References:
PMID 8196651, PMID 7961476, PMID 15210723, PMID 7476212, PMID 8789261, PMID 9169874, PMID 11544256, PMID 8196765, PMID 24374639, PMID 7608137, PMID 1332308, PMID 8972579, PMID 8203164

Pathway: Cardiolipin Biosynthesis CL(14:1(9Z)/16:0/16:0/18:1(9Z)) (SMP0010136, PW010994)